iGC535_HCO3High (cristalzucsd/Nitrosomonaseuropaea): genome-scale metabolic model of an organism or community that the file does not name
File iGC535_HCO3High.xml in the GitHub repository cristalzucsd/Nitrosomonaseuropaea.

The model has 1149 reactions, 1114 metabolites and 533 genes. Metabolites by compartment: cytosol 758, periplasm 233, extracellular space 123.
The model file names no subsystems; reactions are grouped by the subsystem or pathway that their identifiers have in BiGG, VMH, KEGG or MetaCyc, so a group may be only a fragment of its pathway.

Subsystems (reactions, genes):
- Transport, Inner Membrane: 144, 44
- Cofactor and Prosthetic Group Biosynthesis: 138, 112
- Cell Envelope Biosynthesis: 111, 37
- Exchange and demand reactions: 109, 0
- Glycerophospholipid metabolism: 81, 11
- Nucleotide Salvage Pathway: 65, 25
- Transport, Outer Membrane Porin: 51, 3
- Inorganic Ion Transport and Metabolism: 39, 28
- Murein Recycling: 27, 14
- Transport: 26, 17
- Purine and Pyrimidine Biosynthesis: 23, 25
- Membrane Lipid Metabolism: 21, 10
- Arginine and proline metabolism: 20, 19
- Tyrosine, Tryptophan, and Phenylalanine Metabolism: 19, 20
- Alternate Carbon Metabolism: 19, 20
- tRNA charging: 17, 20
- Glycolysis / Gluconeogenesis: 16, 22
- Valine, leucine, and isoleucine metabolism: 15, 10
- Threonine and Lysine Metabolism: 14, 15
- Vitamins and Cofactor Biosynthesis: 11, 3
- Methionine Metabolism: 11, 10
- Oxidative Phosphorylation: 11, 33
- Reactions with no subsystem: 10, 10
- Histidine metabolism: 10, 12
- Pentose phosphate pathway: 10, 9
- Folate Metabolism: 10, 13
- Citric Acid Cycle: 9, 16
- Cysteine Metabolism: 9, 14
- Murein Biosynthesis: 9, 6
- Glycine and Serine Metabolism: 6, 9
- Pyruvate metabolism: 5, 6
- Alanine and Aspartate Metabolism: 5, 6
- Intracellular demand: 4, 0
- Anaplerotic Reactions: 4, 5
- Lipopolysaccharide Biosynthesis / Recycling: 4, 2
- Metabolite Repair: 4, 1
- Transport, Outer Membrane: 4, 2
- Nicotinate and nicotinamide metabolism: 3, 1
- Glutamate metabolism: 3, 3
- Amino Acid Metabolism: 3, 2
- Nucleotide Metabolism: 2, 2
- Biomass and maintenance functions: 2, 16
- Butanoate metabolism: 2, 4
- Folate biosynthesis: 2, 2
- Riboflavin metabolism: 2, 2
- Fatty acid activation: 2, 4
- Teichoic acid biosynthesis: 2, 0
- Energy Metabolism: 2, 3
- Central Metabolism: 2, 3
- ROS Detoxification: 2, 2
- Nucleotides: 2, 1
- Purine metabolism: 2, 1
- iron metabolism: 2, 2
- Calvin cycle/Pentose phosphate pathway: 2, 2
- IMP Biosynthesis: 1, 1
- Nitrogen metabolism: 1, 1
- Phenylalanine, tyrosine and tryptophan biosynthesis: 1, 2
- Sulfur metabolism: 1, 1
- Wood Ljungadhl Pathway: 1, 1
- Porphyrin and chlorophyll metabolism: 1, 1
- Fatty Acid Degradation: 1, 4
- Cholesterol metabolism: 1, 1
- Glycine, serine and threonine metabolism: 1, 2
- One carbon pool by folate: 1, 2
- NAD Metabolism: 1, 1
- Selenoamino acid metabolism: 1, 1
- Aminosugar metabolism: 1, 2
- Benzoate degradation: 1, 2
- Methylglyoxal Metabolism: 1, 1
- Glutathione metabolism: 1, 1
- Cofactor and Prosthetic Group Metabolism: 1, 3
- Fructose and mannose metabolism: 1, 1
- Aromatic Compound degradation: 1, 2
- Carbon fixation: 1, 2
- Glyoxylate and dicarboxylate metabolism: 1, 4

Biomass reaction Clostridium ljungdahlii biomass objective function (iAF1xxx) - WT - with 46.666 GAM estimate: 0.000202349 10-Formyltetrahydrofolate [cytosol] + 0.000202349 5-Methyltetrahydrofolate [cytosol] + 0.000253163 Acetyl-CoA [cytosol] + 0.000202349 Adenosylcobalamin [cytosol] + 0.381044 L-Alanine [cytosol] + 0.000202349 S-Adenosyl-L-methionine [cytosol] + 0.264721 L-Arginine [cytosol] + 0.148704 L-Asparagine [cytosol] + 0.218987 L-Aspartate [cytosol] + 46.7141 ATP [cytosol] + 1.81479e-06 Biotin [cytosol] + 0.00462589 Calcium [cytosol] + 0.000202349 Chorismate [cytosol] + 0.00462589 Chloride [cytosol] + 0.00242183 Cardiolipin (tetratetradecanoyl, n-C14:0) [cytosol] + 0.00731087 Cardiolipin (tetrahexadecanoyl, n-C16:0) [cytosol] + 0.0107054 Cardiolipin (tetrahexadec-9-enoyl, n-C16:1) [cytosol] + 0.000427382 Cardiolipin (tetraoctadec-11-enoyl, n-C18:1) [cytosol] + 0.000151535 Coenzyme A [cytosol] + 2.26848e-05 Co2+ [cytosol] + 0.0367349 CTP [cytosol] + 0.000629731 Copper [cytosol] + 0.0419466 L-Cysteine [cytosol] + 0.026466 DATP [cytosol] + 0.0118905 DCTP [cytosol] + 0.0118905 DGTP [cytosol] + 0.026466 DTTP [cytosol] + 0.000202349 Flavin adenine dinucleotide oxidized [cytosol] + 0.012542 Fe2+ [cytosol] + 0.177327 L-Glutamine [cytosol] + 0.246431 L-Glutamate [cytosol] + 0.29781 Glycine [cytosol] + 0.0591848 GTP [cytosol] + 42.656 H2O [cytosol] + 0.103064 L-Histidine [cytosol] + 0.263968 L-Isoleucine [cytosol] + 0.173475 Potassium [cytosol] + 0.438552 L-Leucine [cytosol] + 0.16992 L-Lysine [cytosol] + 2.81292e-05 Malonyl CoA [cytosol] + 0.100594 L-Methionine [cytosol] + 0.00770922 Magnesium [cytosol] + 0.000202349 5,10-Methylenetetrahydrofolate [cytosol] + 0.000614306 Manganese [cytosol] + 6.35176e-06 Molybdate [cytosol] + 0.00585904 Two linked disacharide tetrapeptide murein units (uncrosslinked, middle of chain) [extracellular space] + 0.00593254 Two disacharide linked murein units, tetrapeptide corsslinked tetrapeptide (A2pm->D-ala) (middle of chain) [extracellular space] + 0.000732267 Three disacharide linked murein units (tetrapeptide crosslinked tetrapeptide (A2pm->D-ala) & tetrapeptide corsslinked tetrapeptide (A2pm->D-ala)) (middle of chain) [extracellular space] + 0.00162151 Nicotinamide adenine dinucleotide [cytosol] + 4.08327e-05 Nicotinamide adenine dinucleotide - reduced [cytosol] + 0.000101628 Nicotinamide adenine dinucleotide phosphate [cytosol] + 0.000303977 Nicotinamide adenine dinucleotide phosphate - reduced [cytosol] + 0.0115647 Ammonium [cytosol] + 0.0363366 Phosphatidylethanolamine (ditetradecanoyl, n-C14:0) [cytosol] + 0.109669 Phosphatidylethanolamine (dihexadecanoyl, n-C16:0) [cytosol] + 0.16059 Phosphatidylethanolamine (dihexadec-9enoyl, n-C16:1) [cytosol] + 0.00641527 Phosphatidylethanolamine (dioctadec-11-enoyl, n-C18:1) [cytosol] + 0.00872005 Phosphatidylglycerol (ditetradecanoyl, n-C14:0) [cytosol] + 0.026319 Phosphatidylglycerol (dihexadecanoyl, n-C16:0) [cytosol] + 0.0385406 Phosphatidylglycerol (dihexadec-9-enoyl, n-C16:1) [cytosol] + 0.00153894 Phosphatidylglycerol (dioctadec-11-enoyl, n-C18:1) [cytosol] + 0.161805 L-Phenylalanine [cytosol] + 0.190096 L-Proline [cytosol] + 0.000202349 Pyridoxal 5'-phosphate [cytosol] + 0.000202349 Riboflavin [cytosol] + 0.251259 L-Serine [cytosol] + 0.00385461 Sulfate [cytosol] + 0.0140038 Glycerol teichoic acid (n=25), unlinked, D-ala (specific CL) [cytosol] + 0.000202349 5,6,7,8-Tetrahydrofolate [cytosol] + 0.000202349 Thiamine diphosphate [cytosol] + 0.226998 L-Threonine [cytosol] + 0.0560822 L-Tryptophan [cytosol] + 0.117348 L-Tyrosine [cytosol] + 4.99067e-05 Undecaprenyl diphosphate [cytosol] + 0.0396513 UTP [cytosol] + 0.276297 L-Valine [cytosol] + 0.000302162 Zinc [cytosol] => 46.666 ADP [cytosol] + 46.666 H+ [cytosol] + 46.6618 Phosphate [cytosol] + 0.286968 Diphosphate [cytosol]